Fatty acid elongation in Lentilactobacillus parabuchneri DSM 5707 = NBRC 107865
Subsystem of Lactobacillus parabuchneri DSM 5707 = NBRC 107865 (Tjmoutinho/Lactobacillus), a genome-scale metabolic model of Lentilactobacillus parabuchneri DSM 5707 = NBRC 107865. It holds 13 reactions and 4 genes.
The model file names no subsystems; reactions are grouped by the subsystem or pathway that their identifiers have in BiGG, VMH, KEGG or MetaCyc, so a group may be only a fragment of its pathway.

1. (S)-3-Hydroxyhexadecanoyl-CoA:NAD+ oxidoreductase (rxn03239_c), EC 1.1.1.211, 1.1.1.35
   NAD + (S)-3-Hydroxyhexadecanoyl-CoA <=> NADH + H+ + 3-Oxopalmitoyl-CoA  (cytosol)
   Genes: (1423784_._4_._peg_._1056 or 1423784_._4_._peg_._1165 or 1423784_._4_._peg_._1922) or (1423784_._4_._peg_._1056 or 1423784_._4_._peg_._1165 or 1423784_._4_._peg_._1922)

2. myristoyl-CoA:acetylCoA C-myristoyltransferase (rxn02804_c), EC 2.3.1.155, 2.3.1.16
   Acetyl-CoA + Myristoyl-CoA <=> CoA + 3-Oxopalmitoyl-CoA  (cytosol)
   Genes: 1423784_._4_._peg_._947

3. Hexanoyl-CoA:acetyl-CoA C-acyltransferase (rxn03248_c), EC 2.3.1.16
   Acetyl-CoA + Hexanoyl-CoA <=> CoA + 3-Oxooctanoyl-CoA  (cytosol)
   Genes: 1423784_._4_._peg_._947

4. (S)-Hydroxyoctanoyl-CoA:NAD+ oxidoreductase (rxn03246_c), EC 1.1.1.211, 1.1.1.35
   NAD + (S)-Hydroxyoctanoyl-CoA <=> NADH + H+ + 3-Oxooctanoyl-CoA  (cytosol)
   Genes: (1423784_._4_._peg_._1056 or 1423784_._4_._peg_._1165 or 1423784_._4_._peg_._1922) or (1423784_._4_._peg_._1056 or 1423784_._4_._peg_._1165 or 1423784_._4_._peg_._1922)

5. (S)-3-Hydroxytetradecanoyl-CoA:NAD+ oxidoreductase (rxn06777_c), EC 1.1.1.211, 1.1.1.35
   NAD + (S)-3-Hydroxytetradecanoyl-CoA <=> NADH + H+ + 3-Oxotetradecanoyl-CoA  (cytosol)
   Genes: (1423784_._4_._peg_._1056 or 1423784_._4_._peg_._1165 or 1423784_._4_._peg_._1922) or (1423784_._4_._peg_._1056 or 1423784_._4_._peg_._1165 or 1423784_._4_._peg_._1922)

6. Lauroyl-CoA:acetyl-CoA C-acyltransferase (rxn06510_c), EC 2.3.1.16
   Acetyl-CoA + Lauroyl-CoA <=> CoA + 3-Oxotetradecanoyl-CoA  (cytosol)
   Genes: 1423784_._4_._peg_._947

7. (S)-Hydroxydecanoyl-CoA:NAD+ oxidoreductase (rxn03244_c), EC 1.1.1.211, 1.1.1.35
   NAD + (S)-Hydroxydecanoyl-CoA <=> NADH + H+ + 3-Oxodecanoyl-CoA  (cytosol)
   Genes: (1423784_._4_._peg_._1056 or 1423784_._4_._peg_._1165 or 1423784_._4_._peg_._1922) or (1423784_._4_._peg_._1056 or 1423784_._4_._peg_._1165 or 1423784_._4_._peg_._1922)

8. Octanoyl-CoA:acetyl-CoA C-acyltransferase (rxn02680_c), EC 2.3.1.16
   Acetyl-CoA + Octanoyl-CoA <=> CoA + 3-Oxodecanoyl-CoA  (cytosol)
   Genes: 1423784_._4_._peg_._947

9. Decanoyl-CoA:acetyl-CoA C-acyltransferase (rxn03243_c), EC 2.3.1.16
   Acetyl-CoA + Decanoyl-CoA <=> CoA + 3-Oxododecanoyl-CoA  (cytosol)
   Genes: 1423784_._4_._peg_._947

10. (S)-3-Hydroxydodecanoyl-CoA:NAD+ oxidoreductase (rxn03242_c), EC 1.1.1.211, 1.1.1.35
   NAD + (S)-3-Hydroxydodecanoyl-CoA <=> NADH + H+ + 3-Oxododecanoyl-CoA  (cytosol)
   Genes: (1423784_._4_._peg_._1056 or 1423784_._4_._peg_._1165 or 1423784_._4_._peg_._1922) or (1423784_._4_._peg_._1056 or 1423784_._4_._peg_._1165 or 1423784_._4_._peg_._1922)

11. (3S)-3-Hydroxyacyl-CoA:NAD+ oxidoreductase (rxn06037_c), EC 1.1.1.-, 1.1.1.211, 1.1.1.35
   NAD + (S)-3-Hydroxyacyl-CoA <=> NADH + H+ + 3-Oxoacyl-CoA  (cytosol)
   Genes: 1423784_._4_._peg_._1056 or 1423784_._4_._peg_._1165 or 1423784_._4_._peg_._1922

12. (S)-Hydroxyhexanoyl-CoA:NAD+ oxidoreductase (rxn03249_c), EC 1.1.1.211, 1.1.1.35
   NAD + (S)-Hydroxyhexanoyl-CoA <=> NADH + H+ + 3-Oxohexanoyl-CoA  (cytosol)
   Genes: (1423784_._4_._peg_._1056 or 1423784_._4_._peg_._1165 or 1423784_._4_._peg_._1922) or (1423784_._4_._peg_._1056 or 1423784_._4_._peg_._1165 or 1423784_._4_._peg_._1922)

13. butanoyl-CoA:acetyl-CoA C-butanoyltransferase (rxn00874_c), EC 2.3.1.16, 2.3.1.9
   Acetyl-CoA + Butyryl-CoA <=> CoA + 3-Oxohexanoyl-CoA  (cytosol)
   Genes: 1423784_._4_._peg_._947 or 1423784_._4_._peg_._947